Terpenoid backbone biosynthesis - Bifidobacterium dentium JCM 1195 = DSM 20436
KEGG pathway bdn00900
Organism: Bifidobacterium dentium JCM 1195 = DSM 20436 (Prokaryotes > Bacteria > Actinomycetota > Bifidobacterium)
The steps and any description are KEGG's general ones. This genome's genes are matched to them by orthology.
Class: Metabolism > Metabolism of terpenoids and polyketides

Terpenoids, also known as isoprenoids, are a large class of natural products consisting of isoprene (C5) units. There are two biosynthetic pathways, the mevalonate pathway and the non-mevalonate pathway or the MEP/DOXP pathway, for the terpenoid building blocks: isopentenyl diphosphate (IPP) and dimethylallyl diphosphate (DMAPP). The action of prenyltransferases then generates higher-order building blocks: geranyl diphosphate (GPP), farsenyl diphosphate (FPP), and geranylgeranyl diphosphate (GGPP), which are the precursors of monoterpenoids (C10), sesquiterpenoids (C15), and diterpenoids (C20), respectively. Condensation of these building blocks gives rise to the precursors of sterols (C30) and carotenoids (C40). The MEP/DOXP pathway is absent in higher animals and fungi, but in green plants the MEP/DOXP and mevalonate pathways co-exist in separate cellular compartments. The MEP/DOXP pathway, operating in the plastids, is responsible for the formation of essential oil monoterpenes and linalyl acetate, some sesquiterpenes, diterpenes, and carotenoids and phytol. The mevalonate pathway, operating in the cytosol, gives rise to triterpenes, sterols, and most sesquiterpenes.

## C5 isoprenoid biosynthesis, non-mevalonate pathway (module M00096, partly present)
Step 1: D-Glyceraldehyde 3-phosphate + Pyruvate <=> 1-Deoxy-D-xylulose 5-phosphate. Pyruvate + D-Glyceraldehyde 3-phosphate <=> 1-Deoxy-D-xylulose 5-phosphate + CO2 (R05636, EC 2.2.1.7). Catalysed by 1-deoxy-D-xylulose-5-phosphate synthase: BBDE_0682.
Step 2: 1-Deoxy-D-xylulose 5-phosphate => 2-C-Methyl-D-erythritol 4-phosphate. 2-C-Methyl-D-erythritol 4-phosphate + NADP+ <=> 1-Deoxy-D-xylulose 5-phosphate + NADPH + H+ (R05688, EC 1.1.1.267). Catalysed by 1-deoxy-D-xylulose-5-phosphate reductoisomerase: BBDE_1535.
Step 3: 2-C-Methyl-D-erythritol 4-phosphate => 4-(Cytidine 5'-diphospho)-2-C-methyl-D-erythritol. 2-C-Methyl-D-erythritol 4-phosphate + CTP <=> 4-(Cytidine 5'-diphospho)-2-C-methyl-D-erythritol + Diphosphate (R05633, EC 2.7.7.60). Catalysed by 2-C-methyl-D-erythritol 4-phosphate cytidylyltransferase: BBDE_0359, BBDE_1931.
Step 4: 4-(Cytidine 5'-diphospho)-2-C-methyl-D-erythritol => 2-Phospho-4-(cytidine 5'-diphospho)-2-C-methyl-D-erythritol. 4-(Cytidine 5'-diphospho)-2-C-methyl-D-erythritol + ATP <=> 2-Phospho-4-(cytidine 5'-diphospho)-2-C-methyl-D-erythritol + ADP (R05634, EC 2.7.1.148). Catalysed by 4-diphosphocytidyl-2-C-methyl-D-erythritol kinase: BBDE_2127.
Step 5: 2-Phospho-4-(cytidine 5'-diphospho)-2-C-methyl-D-erythritol => 2-C-Methyl-D-erythritol 2,4-cyclodiphosphate. 2-Phospho-4-(cytidine 5'-diphospho)-2-C-methyl-D-erythritol <=> 2-C-Methyl-D-erythritol 2,4-cyclodiphosphate + CMP (R05637, EC 4.6.1.12). Catalysed by 2-C-methyl-D-erythritol 2,4-cyclodiphosphate synthase: BBDE_0855.
Step 6: 2-C-Methyl-D-erythritol 2,4-cyclodiphosphate => 1-Hydroxy-2-methyl-2-butenyl 4-diphosphate. 2-C-Methyl-D-erythritol 2,4-cyclodiphosphate + 2 Reduced ferredoxin <=> 1-Hydroxy-2-methyl-2-butenyl 4-diphosphate + H2O + 2 Oxidized ferredoxin (R08689, EC 1.17.7.1). Catalysed by (E)-4-hydroxy-3-methylbut-2-enyl-diphosphate synthase: BBDE_1534. Alternatively: 1-Hydroxy-2-methyl-2-butenyl 4-diphosphate + H2O + Oxidized flavodoxin <=> 2-C-Methyl-D-erythritol 2,4-cyclodiphosphate + Reduced flavodoxin (R10859, EC 1.17.7.3). Catalysed by (E)-4-hydroxy-3-methylbut-2-enyl-diphosphate synthase: BBDE_1534.
Step 7: 1-Hydroxy-2-methyl-2-butenyl 4-diphosphate => Isopentenyl diphosphate. 1-Hydroxy-2-methyl-2-butenyl 4-diphosphate + 2 Reduced ferredoxin + 2 H+ <=> Isopentenyl diphosphate + 2 Oxidized ferredoxin + H2O (R05884, EC 1.17.7.4). Catalysed by 4-hydroxy-3-methylbut-2-en-1-yl diphosphate reductase: BBDE_1441.
Step 8: Isopentenyl diphosphate <=> Dimethylallyl diphosphate. Reaction R01123. No gene is listed for this step.

## C10-C20 isoprenoid biosynthesis, bacteria (module M00364, partly present)
Step 1: Dimethylallyl diphosphate + Isopentenyl diphosphate => Geranyl diphosphate. Dimethylallyl diphosphate + Isopentenyl diphosphate <=> Diphosphate + Geranyl diphosphate (R01658, EC 2.5.1.1). Catalysed by geranylgeranyl diphosphate synthase, type I: BBDE_1346.
Step 2: Geranyl diphosphate + Isopentenyl diphosphate => trans,trans-Farnesyl diphosphate. Geranyl diphosphate + Isopentenyl diphosphate <=> Diphosphate + trans,trans-Farnesyl diphosphate (R02003, EC 2.5.1.10). Catalysed by geranylgeranyl diphosphate synthase, type I: BBDE_1346.
Step 3: trans,trans-Farnesyl diphosphate + Isopentenyl diphosphate => Geranylgeranyl diphosphate. trans,trans-Farnesyl diphosphate + Isopentenyl diphosphate <=> Diphosphate + Geranylgeranyl diphosphate (R02061, EC 2.5.1.29). Catalysed by geranylgeranyl diphosphate synthase, type I: BBDE_1346.

## Further reactions
- 1-Hydroxy-2-methyl-2-butenyl 4-diphosphate => Dimethylallyl diphosphate. Dimethylallyl diphosphate + 2 Oxidized ferredoxin + H2O <=> 1-Hydroxy-2-methyl-2-butenyl 4-diphosphate + 2 Reduced ferredoxin + 2 H+ (R08210, EC 1.17.7.4). Catalysed by 4-hydroxy-3-methylbut-2-en-1-yl diphosphate reductase: BBDE_1441.
- trans,trans-Farnesyl diphosphate => di-trans,poly-cis-Undecaprenyl diphosphate. trans,trans-Farnesyl diphosphate + 8 Isopentenyl diphosphate <=> di-trans,poly-cis-Undecaprenyl diphosphate + 8 Diphosphate (R06447, EC 2.5.1.31). Catalysed by undecaprenyl diphosphate synthase: BBDE_1531.
